blankName (saracardoso/Metabolic_Models): Glycolysis / Gluconeogenesis
Organism: Homo sapiens
40 reactions and 81 genes.

1. MAR03905, EC 1.1.1.1, 1.1.1.71
   ethanol + NAD+ -> acetaldehyde + H+ + NADH  (cytosol)
   Genes: ADHFE1 or ADH6 or PTGR3 or ADH1A or ADH7 or ADH1B or ADH5 or ADH4 or ADH1C
   Evidence: PMID 10868354, 12491384, 12818203, 14674758, 15289102, 15299346, 15327949, 15682493, 15713978
   Rhea 25291, 25290; KEGG R00754; MetaNetX MNXR95725 Closed in the default model.

2. MAR04283, EC 1.2.1.5
   acetaldehyde + H2O + NADP+ -> acetate + 2 H+ + NADPH  (cytosol)
   Genes: ALDH3B1 or ALDH3A1 or ALDH3B2 or ALDH1A3
   Evidence: PMID 16411662, 2060039, 7779080, 8155713, 8605195, 9228057
   Rhea 25299, 25298; KEGG R00711; MetaNetX MNXR95750 Closed in the default model.

3. MAR04097, EC 6.2.1.1
   acetate + ATP + CoA -> acetyl-CoA + AMP + PPi  (cytosol)
   Genes: ACSS2
   Evidence: PMID 10843999, 11150295, 2884217, 4737256, 5995
   Rhea 23177, 23176; KEGG R00235; MetaNetX MNXR95413 Closed in the default model.

4. MAR04133, EC 6.2.1.1
   acetate + ATP + H+ -> acetyl adenylate + PPi  (cytosol)
   Genes: ACSS2
   Evidence: PMID 10843999, 14086739, 238571, 2901103
   KEGG R00316; MetaNetX MNXR105307 Closed in the default model.

5. MAR04108, EC 6.2.1.1
   acetyl adenylate + CoA -> acetyl-CoA + AMP + H+  (cytosol)
   Genes: ACSS2
   Evidence: PMID 10843999, 14086739, 238571, 2901103
   KEGG R00236; MetaNetX MNXR105304 Closed in the default model.

6. MAR03907, EC 1.1.1.2
   ethanol + NADP+ -> acetaldehyde + H+ + NADPH  (cytosol)
   Genes: AKR1A1
   KEGG R00746; MetaNetX MNXR95726

7. MAR04137, EC 1.2.4.1, 2.3.1.12, 1.8.1.4, 1.2.1.51
   CoA + NAD+ + pyruvate -> acetyl-CoA + CO2 + NADH  (mitochondria)
   Genes: DLD and PDHX and (PDHA1 or PDHA2) and DLAT and PDHB
   Evidence: PMID 11079566, 2643922, 8548923, 2249846
   Rhea 28043, 28042; KEGG R00209; MetaNetX MNXR102425 Closed in the default model.

8. MAR04281, EC 1.1.1.27
   H+ + NADH + pyruvate <-> L-lactate + NAD+  (peroxisome)
   Genes: LDHB or LDHA or UEVLD or LDHC or LDHAL6A or LDHAL6B
   Evidence: PMID 12042361, 17045662, 7449128, 9927705
   KEGG R00703; MetaNetX MNXR101040

9. MAR08357, EC 1.2.1.3
   acetaldehyde + H2O + NAD+ -> acetate + 2 H+ + NADH  (mitochondria)
   Genes: ALDH3A2 or ALDH2 or ALDH1B1 or ALDH9A1 or ALDH7A1
   Rhea 25295, 25294; KEGG R00710; MetaNetX MNXR106570, MNXR95749 Closed in the default model.

10. MAR04099, EC 6.2.1.1
   acetate + ATP + CoA -> acetyl-CoA + AMP + PPi  (mitochondria)
   Genes: ACSS3 or ACSS1
   Evidence: PMID 10843999, 11150295, 2884217, 4737256, 5995
   Rhea 23177, 23176; KEGG R00235; MetaNetX MNXR95413 Closed in the default model.

11. MAR04360, EC 1.2.1.49
   H2O + methylglyoxal + NADP+ -> 2 H+ + NADPH + pyruvate  (cytosol)
   Genes: PTGR3
   Evidence: PMID 20958, 4383524, 4391087, 6014, 7107625, 7107626, 7144586, 7763257, 7993370
   KEGG R00205; MetaNetX MNXR95787

12. MAR04388, EC 1.1.1.27
   H+ + NADH + pyruvate -> L-lactate + NAD+  (cytosol)
   Genes: LDHB or LDHA or UEVLD or LDHC or LDHAL6A or LDHAL6B
   Evidence: PMID 12042361, 17045662, 7449128, 9927705
   KEGG R00703; MetaNetX MNXR101040 Closed in the default model.

13. MAR04363, EC 4.2.1.11
   2-phospho-D-glycerate <-> H2O + PEP  (cytosol)
   Genes: ENO1 or ENO3 or ENO2
   Evidence: PMID 3536714, 7357031
   KEGG R00658; MetaNetX MNXR97932

14. MAR04358, EC 2.7.1.40
   ADP + H+ + PEP -> ATP + pyruvate  (cytosol)
   Genes: PKM or TMEM54 or PKLR or HCN3
   Evidence: PMID 1009117, 7154942
   Rhea 18159, 18157; KEGG R00200; MetaNetX MNXR103371 Closed in the default model.

15. MAR04365, EC 5.4.2.11
   2-phospho-D-glycerate <-> 3-phospho-D-glycerate  (cytosol)
   Genes: PGAM2 or PGAM1 or BPGM or PGAM4
   Evidence: PMID 2840859, 6322090, 9688259
   KEGG R01518; MetaNetX MNXR102547

16. MAR04368, EC 2.7.2.3
   1,3-bisphospho-D-glycerate + ADP <-> 3-phospho-D-glycerate + ATP  (cytosol)
   Genes: CRISP3 or PGK1 or MIA3 or PGK2
   Evidence: PMID 367367, 4203909
   KEGG R01512; MetaNetX MNXR102538

17. MAR04370, EC 3.6.1.7
   1,3-bisphospho-D-glycerate + H2O -> 3-phospho-D-glycerate + H+ + Pi  (cytosol)
   Genes: ACYP1 or ACYP2
   KEGG R01515; MetaNetX MNXR95410 Closed in the default model.

18. MAR04371, EC 5.4.2.1, 5.4.2.4
   1,3-bisphospho-D-glycerate -> 2,3-bisphospho-D-glycerate + H+  (cytosol)
   Genes: PGAM2 or PGAM1 or BPGM or PGAM4
   KEGG R01662; MetaNetX MNXR107112

19. MAR04372, EC 3.1.3.13
   2,3-bisphospho-D-glycerate + H2O -> 3-phospho-D-glycerate + Pi  (cytosol)
   Genes: BPGM
   KEGG R01516; MetaNetX MNXR107035

20. MAR04373, EC 1.2.1.12
   1,3-bisphospho-D-glycerate + H+ + NADH <-> GAP + NAD+ + Pi  (cytosol)
   Genes: GAPDHS or GAPDH
   Evidence: PMID 12027953, 14993695, 3370218, 7144574
   KEGG R01061; MetaNetX MNXR100040

21. MAR04375, EC 4.1.2.13
   DHAP + GAP -> fructose-1,6-bisphosphate  (cytosol)
   Genes: ALDOC or ALDOB or ALDOA or LOC112694756
   Evidence: PMID 10641038, 10797566, 12417303, 12676688, 1392515, 2752067
   KEGG R01068; MetaNetX MNXR99459 Closed in the default model.

22. MAR04377, EC 3.1.3.11
   fructose-1,6-bisphosphate + H2O -> fructose-6-phosphate + Pi  (cytosol)
   Genes: FBP2 or FBP1
   Evidence: PMID 15295071, 214743, 3032541
   KEGG R00762; MetaNetX MNXR106670, MNXR99465 Closed in the default model.

23. MAR04379, EC 2.7.1.11
   ATP + fructose-6-phosphate -> ADP + fructose-1,6-bisphosphate + H+  (cytosol)
   Genes: PFKP or PFKL or PFKM
   Evidence: PMID 12049998, 5667967
   KEGG R00756; MetaNetX MNXR102507, MNXR106666

24. MAR04301, EC 2.7.1.11
   fructose-6-phosphate + UTP -> fructose-1,6-bisphosphate + H+ + UDP  (cytosol)
   Genes: PFKP or PFKL or PFKM or CFAP410
   Evidence: PMID 11945275, 4276999
   KEGG R00769; MetaNetX MNXR105312, MNXR106676

25. MAR04381, EC 5.3.1.9
   fructose-6-phosphate <-> glucose-6-phosphate  (cytosol)
   Genes: GPI
   Evidence: PMID 2272676, 2843500
   KEGG R00771; MetaNetX MNXR102535, MNXR106678

26. MAR04396, EC 5.4.2.2, 5.4.2.5, 5.4.2.6, 5.2.2.2
   glucose-1-phosphate <-> glucose-6-phosphate  (cytosol)
   Genes: PGM1 or PGM5 or PGM2
   Evidence: PMID 600270
   KEGG R08639; MetaNetX MNXR102528, MNXR102548

27. MAR07748, EC 5.3.1.9
   beta-D-glucose-6-phosphate <-> glucose-6-phosphate  (cytosol)
   Genes: GPI
   KEGG R02739; MetaNetX MNXR99911

28. MAR07749, EC 5.3.1.9
   beta-D-glucose-6-phosphate <-> fructose-6-phosphate  (cytosol)
   Genes: GPI
   KEGG R03321; MetaNetX MNXR99910

29. MAR04391, EC 5.3.1.1
   DHAP <-> GAP  (cytosol)
   Genes: TPI1
   Evidence: PMID 1168838, 15262334, 15522269, 1959537, 2339591
   KEGG R01015; MetaNetX MNXR104918

30. MAR04521, EC 3.1.3.9
   glucose-6-phosphate + H2O -> glucose + Pi  (endoplasmic reticulum)
   Genes: G6PC1 or G6PC3 or G6PC2
   Evidence: PMID 12101013, 12485600, 1662952, 6291517, 6321405, 6935637
   KEGG R00303; MetaNetX MNXR99912 Closed in the default model.

31. MAR06410, EC 1.2.4.1
   H+ + lipoamide + pyruvate -> CO2 + S-acetyldihydrolipoamide  (mitochondria)
   Genes: (PDHA1 and PDHB) or (PDHA2 and PDHB)
   Evidence: PMID 18032470, 2323578, 2748588
   KEGG R01699; MetaNetX MNXR102427, MNXR107129 Closed in the default model.

32. MAR06412, EC 2.3.1.12
   CoA + S-acetyldihydrolipoamide -> acetyl-CoA + dihydrolipoamide  (mitochondria)
   Genes: (DLD and PDHA1 and DLAT and PDHB) or (DLD and DLAT and PDHA2 and PDHB)
   Evidence: PMID 12108679, 14741190
   KEGG R02569; MetaNetX MNXR102430, MNXR107584 Closed in the default model.

33. MAR07745, EC 5.1.3.3
   beta-D-glucose <-> glucose  (cytosol)
   Genes: GALM
   KEGG R01602; MetaNetX MNXR107082

34. MAR04394, EC 2.7.1.1, 2.7.1.2, 2.7.1.147
   ATP + glucose -> ADP + glucose-6-phosphate + H+  (cytosol)
   Genes: GCK or HKDC1 or HK1 or ADPGK or HK2 or HK3
   Evidence: PMID 16906315, 7061426, 7150652, 8717435
   KEGG R00299; MetaNetX MNXR100612 Closed in the default model.

35. MAR07746, EC 2.7.1.1, 2.7.1.2
   ATP + beta-D-glucose -> ADP + beta-D-glucose-6-phosphate + H+  (cytosol)
   Genes: GCK or HKDC1 or HK1 or HK2 or HK3
   KEGG R01600; MetaNetX MNXR107081 Closed in the default model.

36. MAR07747, EC 2.7.1.147
   ADP + beta-D-glucose -> AMP + beta-D-glucose-6-phosphate + H+  (cytosol)
   Genes: ADPGK
   KEGG R09086; MetaNetX MNXR112530

37. MAR08360, EC 1.11.1.6
   ethanol + H2O2 -> acetaldehyde + 2 H2O  (peroxisome)
   Genes: CAT
   MetaNetX MNXR96461

38. MAR08757
   ethanol + H+ + NADPH + O2 -> acetaldehyde + 2 H2O + NADP+  (cytosol)
   Genes: CYP2E1
   MetaNetX MNXR97980 Closed in the default model.

39. Glycerol-3-Phosphate Dehydrogenase (FAD), Mitochondrial (MAR01169), EC 1.1.99.5
   FAD [mitochondria] + sn-glycerol-3-phosphate [cytosol] -> DHAP [cytosol] + FADH2 [mitochondria]
   Genes: GPD2
   Evidence: PMID 11385633, 8549872
   MetaNetX MNXR99878 Closed in the default model.

40. MAR04355, EC 4.1.2.13
   DHAP + erythrose-4-phosphate -> sedoheptulose-1,7-bisphosphate  (cytosol)
   Genes: ALDOC or ALDOB or ALDOA or LOC112694756
   Evidence: PMID 10214945, 2198022, 4052378, 4084320, 6952783
   KEGG R01829; MetaNetX MNXR105337, MNXR99461